One subsystem of B_wexlerae (DriesClose/Validation-PaRMMoSaHN), a genome-scale metabolic model of an organism or community that the file does not name: 4 reactions and 1 gene.

- Isopentenyldiphosphate <=> DMAPP in the cytosol. Isopentenyl-diphosphate delta3-delta2-isomerase (EC 5.3.3.2), no gene assigned.
- Isopentenyldiphosphate + DMAPP <=> PPi + H+ + Geranyldiphosphate in the cytosol. Dimethylallyl-diphosphate:isopentenyl-diphosphate (EC 2.5.1.1), encoded by KMAKEL_15590.
- Isopentenyldiphosphate + Geranyldiphosphate => PPi + H+ + Farnesyldiphosphate in the cytosol. Geranyl-diphosphate:isopentenyl-diphosphate geranyltrans-transferase (EC 2.5.1.10), encoded by KMAKEL_15590.
- Isopentenyl phosphate <=> DMAP in the cytosol. Isopentenyl phosphate isomerase (EC 5.3.3.2), no gene assigned.

Subsystem: all-trans-farnesol biosynthesis